Pyruvate metabolism in Haemophilus parainfluenzae (strain T3T1)
Subsystem of Path2Models BMID000000141154, a genome-scale metabolic model of Haemophilus parainfluenzae (strain T3T1). It holds 33 reactions and 48 genes.
The model assigns no subsystems; reactions are grouped by the KEGG pathway of their KEGG reaction, so a group may be only a fragment of its pathway. Arrows are two-way because the pipeline did not curate directions.

1. acetyl-CoA:phosphate acetyltransferase (MNXR4502_i), EC 2.3.1.8
   CoA + acetyl phosphate(2-) <=> acetyl-CoA(4-) + phosphate  (intracellular)
   Genes: PARA_17250 or MetaCyc_GH07_1764_MONOMER

2. acetyl-CoA:enzyme N6-(dihydrolipoyl)lysine S-acetyltransferase (MNXR15075_i), EC 2.3.1.12
   dihydrolipoylprotein + acetyl-CoA(4-) <=> CoA + [Dihydrolipoyllysine-residue acetyltransferase] S-acetyldihydrolipoyllysine  (intracellular)
   Genes: PARA_19370 or PARA_19360 or PARA_19380

3. R03270 (MNXR59470_i), EC 1.2.4.1
   H(+) + [Dihydrolipoyllysine-residue acetyltransferase] S-acetyldihydrolipoyllysine + Thiamine diphosphate <=> 2-Hydroxyethyl-ThPP + Enzyme N6-(lipoyl)lysine  (intracellular)
   Genes: PARA_19380 or PARA_19360 or PARA_19370

4. pyruvate:thiamin diphosphate acetaldehydetransferase (decarboxylating) (MNXR59103_i), EC 1.2.4.1, 2.2.1.6, 4.1.1.1
   H(+) + H(+) + pyruvate + Thiamine diphosphate <=> CO(2) + 2-Hydroxyethyl-ThPP  (intracellular)
   Genes: PARA_19380 or PARA_05670 or PARA_05680 or PARA_14610 or PARA_14620 or PARA_19360 or PARA_19370

5. ATP:oxaloacetate carboxy-lyase (transphosphorylating;phosphoenolpyruvate-forming) (MNXR4383_i), EC 4.1.1.49
   CO(2) + ADP + phosphoenolpyruvate <=> ATP + oxaloacetate  (intracellular)
   Genes: PARA_03730 or PARA_17600 or MetaCyc_GH07_373_MONOMER or MetaCyc_GH07_1806_MONOMER

6. (S)-malate:NAD+ oxidoreductase (MNXR3464_i), EC 1.1.1.299, 1.1.1.37, 1.1.1.38
   H(+) + NADH(2-) + oxaloacetate <=> NAD(+) + (S)-malate  (intracellular)
   Genes: PARA_14070 or MetaCyc_GH07_1444_MONOMER

7. (S)-malate hydro-lyase (fumarate-forming) (MNXR2338_i), EC 4.2.1.2
   H2O + fumarate(2-) <=> (S)-malate  (intracellular)
   Genes: PARA_19800 or MetaCyc_GH07_2031_MONOMER

8. (S)-Malate:NADP+ oxidoreductase(oxaloacetate-decarboxylating) (MNXR3471_i), EC 1.1.1.38, 1.1.1.39, 1.1.1.40, 4.1.1.3
   CO(2) + pyruvate + NADPH <=> NADP(+) + (S)-malate  (intracellular)
   Genes: PARA_18380 or MetaCyc_GH07_1885_MONOMER

9. (S)-malate:NAD+ oxidoreductase (decarboxylating) (MNXR3470_i), EC 1.1.1.38, 1.1.1.39, 1.1.1.40, 4.1.1.3
   NAD(+) + (S)-malate <=> NADH(2-) + CO(2) + pyruvate  (intracellular)
   Genes: PARA_18380 or MetaCyc_GH07_2038_MONOMER or MetaCyc_GH07_1885_MONOMER

10. phosphate:oxaloacetate carboxy-lyase (adding phosphate;phosphoenolpyruvate-forming) (MNXR4381_i), EC 4.1.1.31
   H(+) + oxaloacetate + phosphate <=> CO(2) + H2O + phosphoenolpyruvate  (intracellular)
   Genes: PARA_17600 or PARA_03730

11. oxaloacetate carboxy-lyase (pyruvate-forming) (MNXR3932_i), EC 1.1.1.38, 1.1.1.40, 4.1.1.-, 4.1.1.3
   H(+) + oxaloacetate <=> CO(2) + pyruvate  (intracellular)
   Genes: PARA_18700 or PARA_18710 or PARA_18720

12. pyruvate:ferredoxin 2-oxidoreductase (CoA-acetylating) (MNXR56605_i), EC 1.2.7.-, 1.2.7.1
   H(+) + CO(2) + reduced ferredoxin + acetyl-CoA(4-) <=> CoA + oxidized ferredoxin + pyruvate  (intracellular)
   Genes: PARA_03060 or PARA_19360 or PARA_19370 or PARA_19380

13. ATP:pyruvate 2-O-phosphotransferase (MNXR4545_i), EC 2.7.1.40
   pyruvate + ATP <=> H(+) + ADP + phosphoenolpyruvate  (intracellular)
   Genes: PARA_15110 or PARA_02700 or MetaCyc_GH07_1548_MONOMER

14. NTP:pyruvate O2-phosphotransferase (MNXR15015_i), EC 2.7.1.40
   pyruvate + ribonucleoside triphosphate <=> ribonucleoside diphosphate + phosphoenolpyruvate  (intracellular)
   Genes: PARA_15110

15. GTP:oxaloacetate carboxy-lyase (adding GTP;phosphoenolpyruvate-forming) (MNXR55831_i), EC 4.1.1.32
   H(+) + oxaloacetate + GTP <=> CO(2) + GDP(2-) + phosphoenolpyruvate  (intracellular)
   Genes: PARA_03730 or PARA_17600 or MetaCyc_GH07_373_MONOMER or MetaCyc_GH07_1806_MONOMER

16. ITP:oxaloacetate carboxy-lyase (adding ITP; phosphoenolpyruvate-forming) (MNXR57656_i), EC 4.1.1.32, 4.1.1.49
   H(+) + CO(2) + phosphoenolpyruvate + IDP <=> ITP(3-) + oxaloacetate  (intracellular)
   Genes: PARA_03730 or PARA_17600

17. Pyruvate:carbon-dioxide ligase (ADP-forming) (MNXR4112_i), EC 6.4.1.1
   pyruvate + ATP + bicarbonate <=> H(+) + oxaloacetate + ADP + phosphate  (intracellular)
   Genes: PARA_18700 or PARA_18710 or PARA_18720

18. (S)-malate:NADP+ oxidoreductase (MNXR3468_i), EC 1.1.1.299, 1.1.1.82
   H(+) + oxaloacetate + NADPH <=> NADP(+) + (S)-malate  (intracellular)
   Genes: PARA_14070

19. acetyl-CoA:glyoxylate C-acetyltransferase (thioester-hydrolysing, carboxymethyl-forming) (MNXR3388_i), EC 2.3.3.9, 4.1.3.2
   H2O + acetyl-CoA(4-) + glyoxylate <=> H(+) + CoA + (S)-malate  (intracellular)

20. diphosphate:oxaloacetate carboxy-lyase (transphosphorylating;phosphoenolpyruvate-forming) (MNXR6073_i), EC 4.1.1.38
   CO(2) + phosphoenolpyruvate + phosphate <=> diphosphate(3-) + oxaloacetate  (intracellular)
   Genes: MetaCyc_GH07_373_MONOMER or MetaCyc_GH07_1806_MONOMER

21. diphosphate:acetate phosphotransferase (MNXR8294_i), EC 2.7.2.12
   acetyl phosphate(2-) + phosphate <=> diphosphate(3-) + acetate  (intracellular)
   Genes: PARA_17240

22. ATP:acetate phosphotransferase (MNXR390_i), EC 2.7.2.1, 2.7.2.15
   acetyl phosphate(2-) + ADP <=> acetate + ATP  (intracellular)
   Genes: PARA_17240 or MetaCyc_GH07_1763_MONOMER

23. Acetyl phosphate phosphohydrolase (MNXR461_i), EC 3.6.1.7
   H2O + acetyl phosphate(2-) <=> H(+) + acetate + phosphate  (intracellular)
   Genes: PARA_16010

24. ATP:pyruvate,water phosphotransferase (MNXR4414_i), EC 2.7.9.2
   H2O + pyruvate + ATP <=> 2 H(+) + AMP + phosphoenolpyruvate + phosphate  (intracellular)
   Genes: PARA_15110

25. Acetyl-CoA:formate C-acetyltransferase (MNXR4175_i), EC 1.97.1.4, 2.3.1.54
   CoA + pyruvate <=> acetyl-CoA(4-) + formate  (intracellular)
   Genes: PARA_03060 or PARA_19360 or PARA_19370 or PARA_19380 or MetaCyc_GH07_99_MONOMER or MetaCyc_GH07_306_MONOMER

26. acetyl-CoA:3-methyl-2-oxobutanoate C-acetyltransferase (thioester-hydrolysing, carboxymethyl-forming) (MNXR3135_i), EC 2.3.3.13, 4.1.3.12
   H2O + acetyl-CoA(4-) + 3-methyl-2-oxobutanoate <=> H(+) + CoA + (2S)-2-isopropylmalate(2-)  (intracellular)
   Genes: PARA_09760 or MetaCyc_GH07_999_MONOMER

27. Acetyl-CoA:carbon-dioxide ligase (ADP-forming) (MNXR358_i), EC 6.4.1.2
   H(+) + malonyl-CoA(5-) + ADP + phosphate <=> acetyl-CoA(4-) + ATP + bicarbonate  (intracellular)
   Genes: PARA_08880 or PARA_08890 or PARA_10620 or PARA_18530

28. acetaldehyde:NAD+ oxidoreductase (CoA-acetylating) (MNXR353_i), EC 1.2.1.10
   H(+) + NADH(2-) + acetyl-CoA(4-) <=> CoA + acetaldehyde + NAD(+)  (intracellular)
   Genes: MetaCyc_GH07_327_MONOMER

29. enzyme N6-(dihydrolipoyl)lysine:NAD+ oxidoreductase (MNXR60456_i), EC 1.8.1.4
   H(+) + NADH(2-) + Enzyme N6-(lipoyl)lysine <=> dihydrolipoylprotein + NAD(+)  (intracellular)
   Genes: PARA_19360 or PARA_15260 or PARA_15270 or PARA_19370 or PARA_19380

30. (R)-Lactate:NAD+ oxidoreductase (MNXR3212_i), EC 1.1.1.28
   H(+) + NADH(2-) + pyruvate <=> (R)-lactate + NAD(+)  (intracellular)

31. (R)-S-Lactoylglutathione hydrolase (MNXR2772_i), EC 3.1.2.6
   H(+) + (R)-lactate + glutathione <=> (R)-S-lactoylglutathionate(1-) + H2O  (intracellular)
   Genes: PARA_19230 or MetaCyc_GH07_1974_MONOMER

32. (R)-S-Lactoylglutathione methylglyoxal-lyase (isomerizing) (MNXR3231_i), EC 4.4.1.5
   methylglyoxal + glutathione <=> (R)-S-lactoylglutathionate(1-)  (intracellular)
   Genes: PARA_10790

33. Succinate:ubiquinone oxidoreductase (MNXR35686_i), EC 1.3.5.1
   succinate(2-) + Ubiquinone <=> Ubiquinol + fumarate(2-)  (intracellular)
   Genes: PARA_09550 or PARA_09560 or PARA_09570 or PARA_09580

Genes: PARA_19380, PARA_05670, PARA_05680, PARA_14610, PARA_14620, PARA_19360, PARA_19370, PARA_15110, PARA_02700, MetaCyc_GH07_1548_MONOMER, PARA_15260, PARA_15270, PARA_03730, PARA_17600, MetaCyc_GH07_373_MONOMER, MetaCyc_GH07_1806_MONOMER, PARA_19800, MetaCyc_GH07_2031_MONOMER, PARA_14070, MetaCyc_GH07_1444_MONOMER, PARA_09760, MetaCyc_GH07_999_MONOMER, PARA_17250, MetaCyc_GH07_1764_MONOMER, PARA_17240, MetaCyc_GH07_1763_MONOMER, PARA_10790, PARA_19230, MetaCyc_GH07_1974_MONOMER, PARA_18700, PARA_18710, PARA_18720, PARA_03060, MetaCyc_GH07_99_MONOMER, MetaCyc_GH07_306_MONOMER, PARA_18380, MetaCyc_GH07_1885_MONOMER, PARA_08880, PARA_08890, PARA_10620, PARA_18530, PARA_16010, MetaCyc_GH07_2038_MONOMER, PARA_09550, PARA_09560, PARA_09570, PARA_09580, MetaCyc_GH07_327_MONOMER